One subsystem of Lactobacillus taiwanensis strain 107q (Tjmoutinho/Lactobacillus), a genome-scale metabolic model of Lactobacillus taiwanensis: 7 reactions and 10 genes.
The model file names no subsystems; reactions are grouped by the subsystem or pathway that their identifiers have in BiGG, VMH, KEGG or MetaCyc, so a group may be only a fragment of its pathway.

- ATP + L-Aspartate ⇌ ADP + 4-Phospho-L-aspartate in the cytosol. ATP:L-aspartate 4-phosphotransferase (EC 2.7.2.4), encoded by 508451_._22_._peg_._1327 or 508451_._22_._peg_._2212.
- NADPH + H+ + 4-Phospho-L-aspartate → NADP + Phosphate + L-Aspartate4-semialdehyde in the cytosol. L-Aspartate-4-semialdehyde:NADP+ oxidoreductase (phosphorylating) (EC 1.2.1.11), encoded by 508451_._22_._peg_._1320 or 508451_._22_._peg_._1320.
- ATP + Glycerate ⇌ ADP + H+ + 3-Phosphoglycerate in the cytosol. ATP:(R)-glycerate 3-phosphotransferase (EC 2.7.1.31), encoded by 508451_._22_._peg_._2215 or (508451_._22_._peg_._2140 or 508451_._22_._peg_._335).
- NADP + Choline ⇌ NADPH + H+ + Betaine aldehyde in the cytosol. rxn12191 (EC 1.1.1.-, 1.1.1.1), encoded by 508451_._22_._peg_._1283 or 508451_._22_._peg_._294 or 508451_._22_._peg_._345.
- NAD + Choline ⇌ NADH + H+ + Betaine aldehyde in the cytosol. choline dehydrogenase (EC 1.1.1.1), encoded by 508451_._22_._peg_._1283 or 508451_._22_._peg_._294 or 508451_._22_._peg_._345.
- S-Adenosyl-homocysteine + H+ + Sarcosine → S-Adenosyl-L-methionine + Glycine in the cytosol. S-Adenosyl-L-methionine:glycine N-methyltransferase (EC 2.1.1.156, 2.1.1.162, 2.1.1.20), no gene assigned.
- H2O + Glycine + 5-10-Methylenetetrahydrofolate ⇌ L-Serine + Tetrahydrofolate in the cytosol. 5,10-Methylenetetrahydrofolate:glycine hydroxymethyltransferase (EC 2.1.2.1), encoded by 508451_._22_._peg_._2043.

Subsystem: Glycine, serine and threonine metabolism